Exchange/demand reaction in Staphylococcus aureus M0270
Subsystem of AGORA2 Staphylococcus aureus M0270, a genome-scale metabolic model of Staphylococcus aureus M0270, version 2.01. It holds 183 reactions and 114 genes.

- ATP + H2O → ADP + H+ + phosphate in the cytosol. Demand for ATP, Cytosolic, no gene assigned.
- → DNA replication in the cytosol. DNA replication, encoded by B957_RS13400 and B957_RS17560 and B957_RS16390 and B957_RS14475 and B957_RS15420 and B957_RS16300 and B957_RS06895 and B957_RS13950 and unknown gene and B957_RS09080 and B957_RS13505 and B957_RS17555 and (B957_RS13585 or B957_RS11590 or B957_RS13580 or B957_RS08615 or B957_RS09485) and unknown gene and B957_RS09035 and B957_RS14480 and B957_RS15745 and B957_RS15865 and B957_RS15415 and B957_RS06920 and B957_RS06900 and B957_RS15040 and B957_RS06915.
- → Protein biosynthesis in the cytosol. Protein biosynthesis, encoded by B957_RS04625 and B957_RS04465 and B957_RS12275 and B957_RS04590 and B957_RS13025 and B957_RS09205 and B957_RS13305 and B957_RS13980 and B957_RS17540 and B957_RS16470 and B957_RS16665 and B957_RS12910 and B957_RS16280 and unknown gene and B957_RS16085 and B957_RS14065 and B957_RS06890 and B957_RS10145 and B957_RS16275 and B957_RS16295 and B957_RS17535 and B957_RS10055 and B957_RS06935 and B957_RS13900 and B957_RS04540 and B957_RS16205 and unknown gene and B957_RS13020 and B957_RS08610 and B957_RS04580 and B957_RS16165 and B957_RS14950 and B957_RS06965 and B957_RS04570 and (B957_RS18610 or B957_RS15690 or B957_RS14380) and B957_RS13885 and B957_RS04600 and B957_RS10445 and B957_RS04535 and B957_RS04585 and B957_RS04555 and B957_RS13455 and B957_RS04615 and B957_RS16080 and B957_RS10140 and B957_RS13415 and B957_RS16025 and B957_RS09600 and B957_RS04630 and B957_RS04605 and B957_RS04575 and B957_RS10065 and B957_RS04510 and B957_RS04460 and B957_RS10110 and B957_RS15860 and B957_RS04545 and B957_RS04565 and B957_RS04530 and B957_RS10105 and B957_RS04550 and B957_RS09110 and B957_RS17530 and B957_RS15810 and B957_RS04610 and (B957_RS09245 or B957_RS0103345) and B957_RS04505 and B957_RS10115 and B957_RS16520 and B957_RS04490 and B957_RS04500 and unknown gene and B957_RS16155 and B957_RS04595 and (B957_RS04560 or B957_RS14385) and B957_RS04620 and B957_RS08620.
- → RNA transcription in the cytosol. RNA transcription, encoded by B957_RS10130 and B957_RS06990 and unknown gene and B957_RS13500 and B957_RS15740 and B957_RS10125 and B957_RS14030 and B957_RS04495 and B957_RS06995 and B957_RS13895 and B957_RS14965 and B957_RS06885 and unknown gene.
Boundary reactions, cytosol, leaves the system: 4-Hydroxy-benzyl alcohol; 5-deoxyribose; 5-Methylthio-D-ribose; S-Adenosyl-4-methylthio-2-oxobutanoate; Hydroquinone; Sodium; Biotin; 5-Deoxyadenosine; teichuronic acid (GlcA + GalNac, 45 repeating unit).
Boundary reactions, cytosol, both ways: 4,5-dihydroxy-2,3-pentanedione; Produced biomass; Peptidoglycan polymer (n-1 subunits); Sulfur.
Boundary reactions, extracellular space, both ways: 2-Oxobutanoate; 5-Aminosalicylic Acid (Mesalamine); 7-Aminoclonazepam; Acetate; N-Acetyl-5-Aminosalicylic Acid; Acetaldehyde; N-acetyl-D-glucosamine; N-Acetylisoniazid; N-acetylneuraminate; (R)-Acetoin; Adenine; Adenosine; Adenosylcobalamin; 2-Oxoglutarate; D-alanine; L-alanine; L-alanyl-L-aspartate; L-alanyl-L-glutamine; L-alanyl-L-glutamate; L-alanylglycine; L-alanyl-L-histidine; L-alanyl-L-leucine; L-alanyl-L-threonine; 7-Amino Nitrozepam; L-arabinose; Arbutin; L-arginine; Arsenobetaine; arsenite; arsenate; L-aspartate; Biotin; benzoate; Benzamide; calcium(2+); Cob(I)alamin; Cadmium; L-cysteinylglycine; Chloramphenicol; Choline; Choline sulfate; Citrate; Chloride; Carbon dioxide; Co2+; L-Carnitine; crotonobetaine; Cu2+; L-cysteine; Cytidine; Clonazepam; 2-deoxyadenosine; Deoxycytidine; Gemcitabine; 2,2-Difluorodeoxyuridine; Deoxyguanosine; Diacetyl; Deoxyinosine; 2-deoxy-D-ribose; Deoxyuridine; Ethanol; formaldehyde; Fe2+; Fe3+; Ferrichrome; Folate; Formate; D-Fructose; L-Fucose 1-phosphate; D-Glucose 6-phosphate; D-Galactose; galactitol; D-Glucosamine; gamma-butyrobetaine; D-glucose; D-gluconate; L-glutamine; L-glutamate; Glycine; Glycyl-L-asparagine; Glycyl-L-aspartate; glycine betaine; Glycerol; Glycerol 3-phosphate; Gly-Cys; Glycyl-L-glutamine; Glycyl-L-glutamate; Glycylleucine; Glycyl-L-methionine; Glycylphenylalanine; Glycylproline; Glycyl-L-tyrosine; proton; Water; Hydrogen sulfide; Hg2+; L-histidine; L-isoleucine; Inosine; Isoniazid; potassium; D-lactate; L-lactate; Lactose; L-leucine; L-lysine; L-malate; Maltose; Maltohexaose; maltotriose; D-Mannose; D-Mannose 6-phosphate; methanol; D-Methionine; L-methionine; L-methionyl-L-alanine; L-methionine-R-sulfoxide; L-Methionine Sulfoxide; magnesium; Mn2+; D-Mannitol; Menaquinone 7; Menaquinone 8; Sodium; Nicotinate; Nicotinamide; Nitrosochloramphenicol; Ammonium; nickel; Nitrite; Nitrate; Nitrazepam, Benzalin, Neozepam; O2; Ornithine; Lead; Protoheme; hydrogenphosphate; Pimelate; (R)-Pantothenate; Diphosphate; L-proline; Putrescine; R406; R788 (Fostamatinib); D-ribose; Riboflavin; Salicin; D-glucitol; D-serine; L-serine.
Boundary reactions, extracellular space, both ways: Siroheme; sulfate; Spermidine; Succinate; Sucrose; Thiamin; Thymidine; trimethylamine; Trimethylamine N-oxide; Trehalose; uracil; Urea; Uridine; L-valine; Xanthine; Zinc.

Genes: B957_RS13400, B957_RS17560, B957_RS16390, B957_RS14475, B957_RS15420, B957_RS16300, B957_RS06895, B957_RS13950, B957_RS09080, B957_RS13505, B957_RS17555, B957_RS13585, B957_RS11590, B957_RS13580, B957_RS08615, B957_RS09485, B957_RS09035, B957_RS14480, B957_RS15745, B957_RS15865, B957_RS15415, B957_RS06920, B957_RS06900, B957_RS15040, B957_RS06915, B957_RS04625, B957_RS04465, B957_RS12275, B957_RS04590, B957_RS13025, B957_RS09205, B957_RS13305, B957_RS13980, B957_RS17540, B957_RS16470, B957_RS16665, B957_RS12910, B957_RS16280, B957_RS16085, B957_RS14065, B957_RS06890, B957_RS10145, B957_RS16275, B957_RS16295, B957_RS17535, B957_RS10055, B957_RS06935, B957_RS13900, B957_RS04540, B957_RS16205, B957_RS13020, B957_RS08610, B957_RS04580, B957_RS16165, B957_RS14950, B957_RS06965, B957_RS04570, B957_RS18610, B957_RS15690, B957_RS14380, B957_RS13885, B957_RS04600, B957_RS10445, B957_RS04535, B957_RS04585, B957_RS04555, B957_RS13455, B957_RS04615, B957_RS16080, B957_RS10140, B957_RS13415, B957_RS16025, B957_RS09600, B957_RS04630, B957_RS04605, B957_RS04575, B957_RS10065, B957_RS04510, B957_RS04460, B957_RS10110, B957_RS15860, B957_RS04545, B957_RS04565, B957_RS04530, B957_RS10105, B957_RS04550, B957_RS09110, B957_RS17530, B957_RS15810, B957_RS04610, B957_RS09245, B957_RS0103345, B957_RS04505, B957_RS10115, B957_RS16520, B957_RS04490, B957_RS04500, B957_RS16155, B957_RS04595, B957_RS04560, B957_RS14385, B957_RS04620, B957_RS08620, B957_RS10130, B957_RS06990, B957_RS13500, B957_RS15740, B957_RS10125, B957_RS14030, B957_RS04495, B957_RS06995, B957_RS13895, B957_RS14965, B957_RS06885